Aminobenzoate degradation - Mesorhizobium sp. M9A.F.Ca.ET.002.03.1.2
KEGG pathway mesm00627
Organism: Mesorhizobium sp. M9A.F.Ca.ET.002.03.1.2 (Prokaryotes > Bacteria > Alphaproteobacteria > Mesorhizobium)
The steps and any description are KEGG's general ones. This genome's genes are matched to them by orthology.
Class: Metabolism > Xenobiotics biodegradation and metabolism

Reactions:
Anthranilate => Anthraniloyl-CoA. ATP + Anthranilate + CoA <=> AMP + Diphosphate + Anthraniloyl-CoA (R00982, EC 6.2.1.32). Catalysed by 2-aminobenzoate-CoA ligase: EJ066_01845.
Anthraniloyl-CoA => 2-Amino-5-oxocyclohex-1-enecarbonyl-CoA. Anthraniloyl-CoA + Oxygen + 2 NADH + 2 H+ <=> 2-Amino-5-oxocyclohex-1-enecarbonyl-CoA + H2O + 2 NAD+ (R03998, EC 1.14.13.40). Catalysed by anthraniloyl-CoA monooxygenase: EJ066_10640.
Anthraniloyl-CoA => 2-Amino-5-oxocyclohex-1-enecarbonyl-CoA. Anthraniloyl-CoA + Oxygen + 2 NADPH + 2 H+ <=> 2-Amino-5-oxocyclohex-1-enecarbonyl-CoA + H2O + 2 NADP+ (R03999, EC 1.14.13.40). Catalysed by anthraniloyl-CoA monooxygenase: EJ066_10640.
Benzoyl phosphate => Benzoate. Benzoyl phosphate + H2O <=> Benzoate + Orthophosphate (R01421, EC 3.6.1.7). Catalysed by acylphosphatase: EJ066_29030.
Crotonoyl-CoA => (S)-3-Hydroxybutanoyl-CoA. (S)-3-Hydroxybutanoyl-CoA <=> Crotonoyl-CoA + H2O (R03026, EC 4.2.1.17). Catalysed by enoyl-CoA hydratase: EJ066_11135.
Benzonitrile => Benzamide. Benzonitrile + H2O <=> Benzamide (R05596, EC 4.2.1.84). Catalysed by nitrile hydratase subunit alpha: nthA (EJ066_26395); nitrile hydratase subunit beta: nthB (EJ066_26390).
Benzamide => Benzoate. Benzamide + H2O <=> Benzoate + Ammonia (R05590, EC 3.5.1.4). Catalysed by amidase: EJ066_02025, EJ066_02660, EJ066_07005, EJ066_12520, EJ066_12570, EJ066_27920.
Links 4-Nitrobenzoate and 4-Hydroxylaminobenzoate. 4-Nitrobenzoate + 2 NADPH + 2 H+ <=> 4-Hydroxylaminobenzoate + 2 NADP+ + H2O (R13557, EC 1.7.1.-). Catalysed by 4-nitrobenzoate reductase: EJ066_25810.
